Pyrimidine catabolism in Ruminococcaceae nov ERR1022443
Subsystem of AGORA2 Ruminococcaceae nov ERR1022443, a genome-scale metabolic model of Ruminococcaceae nov ERR1022443, version 2.01. It holds 7 reactions and 6 genes.

reaction | equation | compartment | EC | gene rule | PMID
DCMP Deaminase | dCMP + H2O + H+ <-> dUMP + Ammonium | cytosol | 3.5.4.12 | ERR1022443.contigs.RAST.CDS.3075 | -
Deoxycytidine Deaminase | Deoxycytidine + H2O + H+ -> Deoxyuridine + Ammonium | cytosol | 3.5.4.5 | ERR1022443.contigs.RAST.CDS.971 or ERR1022443.contigs.RAST.CDS.1666 | -
DUTP Diphosphatase | dUTP + H2O -> dUMP + H+ + Diphosphate | cytosol | 3.6.1.-, 3.6.1.23, 3.6.1.9 | ERR1022443.contigs.RAST.CDS.1765 | -
P1,P4-Bis(5-nucleosyl)-tetraphosphate nucleotidohydrolase | H2O + P1,P4-Bis(5-uridyl) tetraphosphate; UppppU <-> 2 H+ + UMP + UTP | cytosol | 3.6.1.17 | ERR1022443.contigs.RAST.CDS.266 | -
Cytidine Deaminase | Cytidine + H2O + H+ -> Ammonium + Uridine | cytosol | 3.5.4.5 | ERR1022443.contigs.RAST.CDS.1666 or ERR1022443.contigs.RAST.CDS.971 | -
Pyrimidine-Nucleoside Phosphorylase (Uracil) | phosphate + Uridine <-> alpha-D-Ribose 1-phosphate + uracil | cytosol | 2.4.2.2, 2.4.2.3 | ERR1022443.contigs.RAST.CDS.969 | -
pyrimidine nucleoside phosphorylase cytosine | cytosine + alpha-D-Ribose 1-phosphate <-> Cytidine + phosphate | cytosol | 2.4.2.2 | ERR1022443.contigs.RAST.CDS.969 | -